Heme synthesis in Salmonella enterica subsp enterica serovar Mississippi str 2010K 1406
Subsystem of AGORA2 Salmonella enterica subsp enterica serovar Mississippi str 2010K 1406, a genome-scale metabolic model of Salmonella enterica subsp enterica serovar Mississippi str 2010K 1406, version 2.01. It holds 9 reactions and 11 genes.

- Fe2+ + Protoporphyrin -> 2 H+ + Protoheme in the cytosol. Ferrochelatase, Cytosol, encoded by B389_RS0116725. MetaNetX MNXR70157.
- Farnesyl diphosphate + H2O + Protoheme -> Heme O + Diphosphate in the cytosol. Heme O synthase (EC 2.5.1.-), encoded by B389_RS0111315. MetaNetX MNXR83103.
- L-Glutamate 1-semialdehyde <-> 5-Amino-4-oxopentanoate in the cytosol. glutamate-1-semialdehyde aminotransferase (EC 5.4.3.8), encoded by B389_RS0102745. MetaNetX MNXR2422.
- 2 5-Amino-4-oxopentanoate -> 2 H2O + H+ + Porphobilinogen in the cytosol. Porphobilinogen Synthase (EC 4.2.1.24), encoded by B389_RS0111015. Rhea 24067; KEGG R00036; MetaNetX MNXR103095.
- H2O + 4 Porphobilinogen -> Hydroxymethylbilane + 4 Ammonium in the cytosol. Hydroxymethylbilane Synthase (EC 2.5.1.61, 4.3.1.8), encoded by B389_RS0115415. Rhea 13188; KEGG R00084; MetaNetX MNXR100658.
- Hydroxymethylbilane -> H2O + Uroporphyrinogen III in the cytosol. Uroporphyrinogen-Iii Synthase (EC 4.2.1.75), encoded by (WP_000025493.1 or B389_RS0115420) or (WP_001272707.1 or B389_RS0111005). KEGG R03165; MetaNetX MNXR105139.
- 4 H+ + Uroporphyrinogen III -> 4 CO2 + Coproporphyrinogen III in the cytosol. Uroporphyrinogen Decarboxylase (Uroporphyrinogen Iii) (EC 4.1.1.37), encoded by B389_RS0119225. KEGG R03197; MetaNetX MNXR105140.
- Coproporphyrinogen III + 2 H+ + O2 -> 2 CO2 + 2 H2O + Protoporphyrinogen IX in the cytosol. Coproporphyrinogen Oxidase (O2 Required) (EC 1.3.3.3), encoded by B389_RS0102190. Rhea 18260; KEGG R03220; MetaNetX MNXR96880.
- UroporphyrinogenI + 4 H+ -> 4 CO2 + Coproporphyrinogen I in the cytosol. uroporphyrinogen decarboxylase (uroporphyrinogen I) (EC 4.1.1.37), encoded by B389_RS0119225. MetaNetX MNXR5289.

Genes: B389_RS0102190, B389_RS0116725, B389_RS0102745, B389_RS0111315, B389_RS0115415, B389_RS0111015, WP_000025493.1, B389_RS0115420, WP_001272707.1, B389_RS0111005, B389_RS0119225